Secondary Metabolites: Isoprenoid Biosynthesis (Nonmevalonate Pathway) (SMP0457390)

Organism: Escherichia coli S88
Category: Metabolite Pathway / Metabolic

Summary:
The biosynthesis of isoprenoids starts with a D-glyceraldehyde 3-phosphate interacting with a hydrogen ion through a 1-deoxyxylulose-5-phosphate synthase resulting in a carbon dioxide and 1-Deoxy-D-xylulose. The latter compound then interacts with a hydrogen ion through a NADPH driven 1-deoxy-D-xylulose 5-phosphate reductoisomerase resulting in a NADP and a 2-C-methyl-D-erythritol 4-phosphate. The latter compound then interacts with a cytidine triphosphate and a hydrogen ion through a 4-diphosphocytidyl-2C-methyl-D-erythritol synthase resulting in a pyrophosphate and a 4-(cytidine 5'-diphospho)-2-C-methyl-D-erythritol. The latter compound is then phosphorylated through an ATP driven 4-diphosphocytidyl-2-C-methylerythritol kinase resulting in a release of an ADP, a hydrogen ion and a 2-phospho-4-(cytidine 5'-diphospho)-2-C-methyl-D-erythritol. The latter compound then interacts with a 2C-methyl-D-erythritol 2,4-cyclodiphosphate synthase resulting in the release of a 2-C-methyl-D-erythritol-2,4-cyclodiphosphate resulting in the release of a cytidine monophosphate and 2-C-methyl-D-erythritol-2,4-cyclodiphosphate. The latter compound then interacts with a reduced flavodoxin through a 1-hydroxy-2-methyl-2-(E)-butenyl 4-diphosphate synthase resulting in the release of a water molecule, a hydrogen ion, an oxidized flavodoxin and a 1-hydroxy-2-methyl-2-(E)-butenyl 4-diphosphate. The compound 1-hydroxy-2-methyl-2-(E)-butenyl 4-diphosphate can interact with an NADPH,a hydrogen ion through a 1-hydroxy-2-methyl-2-(E)-butenyl 4-diphosphate reductase resulting in a NADP, a water molecule and either a Dimethylallylpyrophosphate or a Isopentenyl pyrophosphate. These two last compounds can be are isomers that can be produced through a isopentenyl diphosphate isomerase. Dimethylallylpyrophosphate interacts with the isopentenyl pyrophosphate through a geranyl diphosphate synthase / farnesyl diphosphate synthase resulting in a pyrophosphate and a geranyl--PP. The latter compound interacts with a Isopentenyl pyrophosphate through a geranyl diphosphate synthase / farnesyl diphosphate synthase resulting in the release of a pyrophosphate and a farnesyl pyrophosphate. The latter compound interacts with isopentenyl pyrophosphate either through a undecaprenyl diphosphate synthase resulting in a release of a pyrophosphate and a di-trans,octa-cis-undecaprenyl diphosphate or through a octaprenyl diphosphate synthase resulting in a pyrophosphate and an octaprenyl diphosphate

References:
PMID 9482846, PMID 9278503, PMID 16738553, PMID 9707569, PMID 12595740, PMID 10518523, PMID 1427085, PMID 7679718, PMID 7543480, PMID 11786530, PMID 7928962, PMID 10694574, PMID 1521767